# Lipoic acid metabolism - Streptococcus suis SS12 (serotype 1/2)
KEGG pathway suo00785
Organism: Streptococcus suis SS12 (serotype 1/2) (Prokaryotes > Bacteria > Bacilli > Streptococcus)
Projected from a reference pathway through KEGG orthologs, so not all of it need apply to this organism.
Class: Metabolism > Metabolism of cofactors and vitamins

[Pyruvate oxidation, pyruvate => acetyl-CoA (module M00307, complete in this genome)]
1) Pyruvate + Thiamin diphosphate => 2-(alpha-Hydroxyethyl)thiamine diphosphate. Pyruvate + Thiamin diphosphate <=> 2-(alpha-Hydroxyethyl)thiamine diphosphate + CO2 (R00014, EC 1.2.4.1). Catalysed by pyruvate dehydrogenase E1 component subunit alpha: SSU12_1778; pyruvate dehydrogenase E1 component subunit beta: SSU12_1777.
2) 2-(alpha-Hydroxyethyl)thiamine diphosphate + Enzyme N6-(lipoyl)lysine <=> [Dihydrolipoyllysine-residue acetyltransferase] S-acetyldihydrolipoyllysine + Thiamin diphosphate (R03270, EC 1.2.4.1). Catalysed by pyruvate dehydrogenase E1 component subunit alpha: SSU12_1778; pyruvate dehydrogenase E1 component subunit beta: SSU12_1777.
3) [Dihydrolipoyllysine-residue acetyltransferase] S-acetyldihydrolipoyllysine => Acetyl-CoA + Enzyme N6-(dihydrolipoyl)lysine. Acetyl-CoA + Enzyme N6-(dihydrolipoyl)lysine <=> CoA + [Dihydrolipoyllysine-residue acetyltransferase] S-acetyldihydrolipoyllysine (R02569, EC 2.3.1.12). Catalysed by pyruvate dehydrogenase E2 component (dihydrolipoyllysine-residue acetyltransferase): SSU12_1776.
Alternative to steps 1-3: Pyruvate => Acetyl-CoA. Pyruvate + CoA + NAD+ <=> Acetyl-CoA + CO2 + NADH + H+ (R00209, EC 1.2.1.104). Catalysed by pyruvate dehydrogenase E1 component subunit alpha: SSU12_1778; pyruvate dehydrogenase E1 component subunit beta: SSU12_1777; dihydrolipoyl dehydrogenase: SSU12_1775; pyruvate dehydrogenase E2 component (dihydrolipoyllysine-residue acetyltransferase): SSU12_1776.
4) Enzyme N6-(dihydrolipoyl)lysine <=> Enzyme N6-(lipoyl)lysine. Enzyme N6-(dihydrolipoyl)lysine + NAD+ <=> Enzyme N6-(lipoyl)lysine + NADH + H+ (R07618, EC 1.8.1.4). Catalysed by dihydrolipoyl dehydrogenase: SSU12_1775.

[Further reactions]
Dihydrolipoylprotein => Enzyme N6-(dihydrolipoyl)lysine. Dihydrolipoylprotein + Lipoyl-carrier protein E2 <=> Glycine cleavage system H + Enzyme N6-(dihydrolipoyl)lysine (R12432, EC 2.3.1.204). Catalysed by lipoyl-[GcvH]:protein N-lipoyltransferase: SSU12_0286.
Dihydrolipoylprotein <=> Lipoylprotein. Dihydrolipoylprotein + NAD+ <=> Lipoylprotein + NADH + H+ (R03815, EC 1.8.1.4). Catalysed by dihydrolipoyl dehydrogenase: SSU12_1775.
(R)-Lipoate => Lipoyl-AMP. ATP + (R)-Lipoate <=> Diphosphate + Lipoyl-AMP (R07770, EC 6.3.1.20). Catalysed by lipoate---protein ligase: SSU12_1772.
Octanoic acid => [Lipoyl-carrier protein E2]-N6-octanoyl-L-lysine. ATP + Octanoic acid + Lipoyl-carrier protein E2 <=> [Lipoyl-carrier protein E2]-N6-octanoyl-L-lysine + AMP + Diphosphate (R12429, EC 6.3.1.20). Catalysed by lipoate---protein ligase: SSU12_1772.
(R)-Lipoate => Lipoylprotein. ATP + (R)-Lipoate + Glycine cleavage system H <=> Lipoylprotein + AMP + Diphosphate (R12433, EC 6.3.1.20). Catalysed by lipoate---protein ligase: SSU12_1772.
Dihydrolipoate => Dihydrolipoyl-AMP. ATP + Dihydrolipoate <=> Dihydrolipoyl-AMP + Diphosphate (R12434). Catalysed by lipoate---protein ligase: SSU12_1772.
(R)-Lipoate => Enzyme N6-(lipoyl)lysine. ATP + (R)-Lipoate + Lipoyl-carrier protein E2 <=> Enzyme N6-(lipoyl)lysine + AMP + Diphosphate (R12449, EC 6.3.1.20). Catalysed by lipoate---protein ligase: SSU12_1772.

[Modules complete in this genome]
Pyruvate oxidation, pyruvate => acetyl-CoA (M00307)
